Propanoate metabolism - Helicobacter pylori HPAG1
KEGG pathway hpa00640
Organism: Helicobacter pylori HPAG1 (Prokaryotes > Bacteria > Campylobacterota > Helicobacter)
Derived from the reference map by orthology, which does not show that the pathway is active here.
Class: Metabolism > Carbohydrate metabolism

Reactions:
  (Z)-But-2-ene-1,2,3-tricarboxylate <=> (2S,3R)-3-Hydroxybutane-1,2,3-tricarboxylate. (2S,3R)-3-Hydroxybutane-1,2,3-tricarboxylate <=> (Z)-But-2-ene-1,2,3-tricarboxylate + H2O (R04425, EC 4.2.1.99). Catalysed by aconitate hydratase 2 / 2-methylisocitrate dehydratase: HPAG1_0764.
  Propanoyl-CoA <=> Propionyladenylate. Propionyladenylate + CoA <=> AMP + Propanoyl-CoA (R00926, EC 6.2.1.1). Catalysed by acetyl-CoA synthetase: HPAG1_0402.
  Propionyladenylate <=> Propanoate. ATP + Propanoate <=> Diphosphate + Propionyladenylate (R01354, EC 6.2.1.1). Catalysed by acetyl-CoA synthetase: HPAG1_0402.
  Propanoyl-CoA => 2-Oxobutanoate. 2 Oxidized ferredoxin + 2-Oxobutanoate + CoA <=> 2 Reduced ferredoxin + Propanoyl-CoA + CO2 + 2 H+ (R01199, EC 1.2.7.1). Catalysed by pyruvate ferredoxin oxidoreductase alpha subunit: HPAG1_1049; pyruvate ferredoxin oxidoreductase beta subunit: HPAG1_1050; pyruvate ferredoxin oxidoreductase delta subunit: HPAG1_1048; pyruvate ferredoxin oxidoreductase gamma subunit: HPAG1_1047.
  Propanoyl phosphate <=> Propanoyl-CoA. Propanoyl-CoA + Orthophosphate <=> Propanoyl phosphate + CoA (R00921, EC 2.3.1.8). Catalysed by phosphate acetyltransferase: HPAG1_0885; phosphate acetyltransferase: HPAG1_0886.
  Acetyl-CoA => Malonyl-CoA. ATP + Acetyl-CoA + HCO3- <=> ADP + Orthophosphate + Malonyl-CoA (R00742, EC 6.4.1.2). Catalysed by acetyl-CoA carboxylase, biotin carboxylase subunit: HPAG1_1022; acetyl-CoA carboxylase carboxyl transferase subunit alpha: HPAG1_0535; acetyl-CoA carboxylase carboxyl transferase subunit beta: HPAG1_0934; acetyl-CoA carboxylase biotin carboxyl carrier protein: HPAG1_1021.
